mut-chem (babakml/FBA_perturbation), a genome-scale metabolic model of an organism or community that the file does not name: subsystems with one or two reactions
The model file names no subsystems; reactions are grouped by the subsystem or pathway that their identifiers have in BiGG, VMH, KEGG or MetaCyc, so a group may be only a fragment of its pathway.

1. phosphoribosylpyrophosphate synthetase, EC 2.7.6.1
   Alpha-D-Ribose 5-phosphate + ATP ⇌ 5-Phospho-alpha-D-ribose 1-diphosphate + H+ + AMP  (cytosol)
   Genes: EF3163 or EF2073
Subsystem: Histidine metabolism

1. glycerate kinase, EC 2.7.1.31
   glyc_R + ATP → ADP + H+ + 3-Phospho-D-glycerate  (cytosol)
   Genes: EF2646
Subsystem: Glyoxylate Metabolism

1. dihydropteroate synthase, EC 2.5.1.15
   2 Amino 4 hydroxy 6 hydroxymethyl 7 8 dihydropteridine diphosphate + 4-Aminobenzoate → Diphosphate + Dihydropteroate  (cytosol)
   Genes: EF3265
Subsystem: Tetrahydramethanopterin Biosynthesis

1. catalase, EC 1.11.1.6
   2 Hydrogen peroxide → 2 H2O + O2  (cytosol)
   Genes: EF1597
Subsystem: ROS Detoxification

1. L-serine deaminase, EC 4.3.1.17
   L-Serine → Pyruvate + Ammonium  (cytosol)
   Genes: (EF0098 and EF0099) or (EF2721 and EF2722)
2. phosphoglycerate dehydrogenase, EC 1.1.1.95
   NAD+ + 3-Phospho-D-glycerate → 3-Phosphohydroxypyruvate + H+ + NADH  (cytosol)
   Genes: EF3141 or EF2901
Subsystem: Glycine and Serine Metabolism

1. ribosylhomocysteinase, EC 4.2.1.21
   H2O + S-Ribosyl-L-homocysteine ⇌ D-Ribose + L-Homocysteine  (cytosol)
   Genes: EF1182
2. 5-methyltetrahydropteroyltriglutamate-homocysteine S-methyltransferase, EC 2.1.1.14
   5mthglu + L-Homocysteine → L-Methionine + thglu  (cytosol)
   Genes: EF0395
Subsystem: Methionine and cysteine metabolism

1. dihydroneopterin aldolase, EC 4.1.2.25
   Dihydroneopterin → Glycolaldehyde + 2 Amino 4 hydroxy 6 hydroxymethyl 7 8 dihydropteridine  (cytosol)
   Genes: EF3269
Subsystem: Folate biosynthesis

1. glycerol dehydrogenase, EC 1.1.1.6
   Glycerol + NAD+ ⇌ Dihydroxyacetone + H+ + NADH  (cytosol)
   Genes: EF1358 or EF0895
2. Dihydroxyacetone (glycerone) kinase, EC 2.7.1.29
   Dihydroxyacetone + ATP → ADP + H+ + Dihydroxyacetone phosphate  (cytosol)
   Genes: EF1361 or EF1360
Subsystem: Glycerolipid metabolism

1. glutamate dehydrogenase (NADP), EC 1.4.1.4
   L-Glutamate + NADP+ + H2O ⇌ NADPH + Ammonium + 2-Oxoglutarate + H+  (cytosol)
   Genes: EF1415
2. glutamine synthetase, EC 6.3.1.2
   L-Glutamate + Ammonium + ATP → Phosphate + L-Glutamine + ADP + H+  (cytosol)
   Genes: EF2159 Closed in the default model.
Subsystem: Glutamate metabolism

1. NAPRTase, EC 2.4.2.11
   5-Phospho-alpha-D-ribose 1-diphosphate + H+ + Nicotinate → Diphosphate + Nicotinate D-ribonucleotide  (cytosol)
   Genes: EF2626
Subsystem: Nicotinate and nicotinamide metabolism

1. acetyl-CoA carboxylase, EC 6.4.1.2
   Acetyl-CoA + ATP + Bicarbonate → Phosphate + Malonyl CoA + ADP + H+  (cytosol)
   Genes: EF2875 and EF2876 and EF2877 and EF2879
Subsystem: Membrane Lipid Metabolism

1. Hydroxymethylglutaryl CoA synthase, EC 2.3.3.10
   H+ + Hydroxymethylglutaryl CoA + CoA ⇌ Acetyl-CoA + Acetoacetyl-CoA + H2O  (cytosol)
   Genes: unknown gene
Subsystem: Cholesterol metabolism

1. pyruvate carboxylase, EC 6.4.1.1
   Pyruvate + ATP + Bicarbonate → Phosphate + ADP + Oxaloacetate + H+  (cytosol)
   Genes: EF2456
Subsystem: TCA cycle

1. NADH peroxidase, EC 1.11.1.1
   H+ + NADH + Hydrogen peroxide → 2 H2O + NAD+  (cytosol)
   Genes: EF1211
Subsystem: NAD Metabolism

1. D-sorbitol transport via PEP:Pyr PTS
   Phosphoenolpyruvate [cytosol] + D-Sorbitol [extracellular space] → Pyruvate [cytosol] + D-Sorbitol 6-phosphate [cytosol]
   Genes: EF0709 and (EF2603 or (EF3305 and EF3307 and EF3306)) and EF0710
Subsystem: PEP-dependent transporter

1. 2-nitropropane dioxygenase, EC 1.13.11.32
   O2 + 2 2-Nitropropane → 2 H+ + 2 Acetone + 2 Nitrite  (cytosol)
   Genes: EF1773 or EF1667 or EF2881
Subsystem: Nitrogen metabolism

1. 1,4-dihydroxy-2-naphthoyl-CoA synthase, EC 4.1.3.36
   osbcoa + H+ ⇌ H2O + dhnacoa  (cytosol)
   Genes: EF0445
2. phosphopantothenate-cysteine ligase, EC 6.3.2.5
   CTP + L-Cysteine + D-4'-Phosphopantothenate → Phosphate + CDP + N-((R)-4-Phosphopantothenoyl)-L-cysteine + H+  (cytosol)
   Genes: EF2655
Subsystem: Vitamins and Cofactor Biosynthesis

1. thioredoxin reductase (NADPH), EC 1.8.1.9
   NADPH + H+ + Oxidized thioredoxin → Reduced thioredoxin + NADP+  (cytosol)
   Genes: EF1338 or EF2738 or EF2899
Subsystem: Oxidative Phosphorylation

1. alpha-glucosidase, EC 3.2.1.20
   H2O + Maltose → 2 D-Glucose  (cytosol)
   Genes: EF1349
Subsystem: Starch and sucrose metabolism

1. thiamine diphosphokinase, EC 2.7.6.2
   Thiamin + ATP → H+ + Thiamine diphosphate + AMP  (cytosol)
   Genes: EF3117
2. 4-amino-5-hydroxymethyl-2-methylpyrimidine synthetase
   H2O + 5-amino-1-(5-phospho-D-ribosyl)imidazole → Glycolaldehyde + Phosphate + 0.5 O2 + 4-Amino-5-hydroxymethyl-2-methylpyrimidine  (cytosol)
   Genes: EF1225 or EF3255
Subsystem: Thiamine metabolism

1. purine-nucleoside phosphatase (nicotinate), EC 2.4.2.1
   Nicotinate D-ribonucleoside + Phosphate ⇌ Nicotinate + H+ + Alpha-D-Ribose 1-phosphate  (cytosol)
   Genes: EF0186 or EF0187
2. deoxyinosine kinase
   Deoxyinosine + ATP → ADP + DIMP  (cytosol)
   Genes: EF0740
Subsystem: Nucleotides and nucleic acids

1. formylmethionine deformylase, EC 3.5.1.31
   H2O + N Formyl L methionine → Formate + L-Methionine  (cytosol)
   Genes: EF3066
2. 3-hydroxyisobutyrate dehydrogenase, EC 1.1.1.31
   3-Hydroxy-2-methylpropanoate + NAD+ → 2-Methyl-3-oxopropanoate + H+ + NADH  (cytosol)
   Genes: unknown gene
Subsystem: Amino acids and related molecules

1. carbonate dehydratase (HCO3 equilibration reaction), EC 4.2.1.1
   H2O + CO2 ⇌ H+ + Bicarbonate  (cytosol)
   Genes: EF1711
2. NADH-dependent butanol dehydrognease, putative, EC 1.1.1.-
   1but + NAD+ ⇌ bal + H+ + NADH  (cytosol)
   Genes: EF0194
Subsystem: Butanoate metabolism

1. inorganic diphosphatase, EC 3.6.1.1
   H2O + Diphosphate → H+ + 2 Phosphate  (cytosol)
   Genes: EF1611 or EF2916
2. phosphoenolpyruvate carboxykinase, EC 4.1.1.49
   ATP + Oxaloacetate → ADP + Phosphoenolpyruvate + CO2  (cytosol)
   Genes: unknown gene
Subsystem: Anaplerotic Reactions

1. ATP maintenance requirment, EC 3.6.1.15, 3.6.1.3, 3.6.1.5
   H2O + ATP → Phosphate + H+ + ADP  (cytosol)
   Genes: unknown gene
Subsystem: Biomass and maintenance functions

1. UDP-N-acetylmuramoyl-L-alanyl-D-glutamate-lysine synthetase (alpha-glutamate), EC 6.3.2.7
   L-Lysine + UDP-N-acetylmuramoyl-L-alanyl-D-glutamate + ATP → Phosphate + UDP-N-acetylmuramoyl-L-alanyl-D-glutamyl-L-lysine + ADP + H+  (cytosol)
   Genes: EF2585 or EF0668
Subsystem: Peptidoglycan Metabolism

1. UTP-glucose-1-phosphate uridylyltransferase, EC 2.7.7.9
   UTP + H+ + D-Glucose 1-phosphate ⇌ Diphosphate + UDPglucose  (cytosol)
   Genes: EF1746
Subsystem: Galactose metabolism

1. pantetheine-phosphate adenylyltransferase, EC 2.7.7.3
   H+ + ATP + Pantetheine 4'-phosphate ⇌ Diphosphate + Dephospho-CoA  (cytosol)
   Genes: EF2451
Subsystem: COA SYNTHESIS

1. Phenylpyruvate decarboxylase
   H+ + Phenylpyruvate → CO2 + Phenylacetaldehyde  (cytosol)
   Genes: unknown gene
Subsystem: Phenylalanine metabolism

1. uridine kinase (ITP:Uridine), EC 2.7.1.48
   Uridine + ITP → H+ + UMP + IDP  (cytosol)
   Genes: EF0825
Subsystem: Pyrimidine metabolism

1. serine O-acetyltransferase, EC 2.3.1.30
   Acetyl-CoA + L-Serine ⇌ O-Acetyl-L-serine + CoA  (cytosol)
   Genes: EF0044
2. cysteine synthase, EC 2.5.1.47
   Hydrogen sulfide + O-Acetyl-L-serine → Acetate + H+ + L-Cysteine  (cytosol)
   Genes: EF1584 or EF0289
Subsystem: Cysteine Metabolism

1. cellobiose transport via PEP:Pyr PTS
   Phosphoenolpyruvate [cytosol] + Cellobiose [extracellular space] → Pyruvate [cytosol] + 6-Phospho-beta-D-glucosyl-(1,4)-D-glucose [cytosol]
   Genes: EF0709 and (EF3285 or EF1160 or (EF1017 and EF1019 and EF1018) or EF0292 or (EF1013 and EF1012) or EF1159 or EF1769 or EF0834 or EF2257) and EF0710
Subsystem: Transport, Inner Membrane

1. glycerol-3-phosphate cytidylyltransferase, EC 2.7.7.39
   Glycerol 3-phosphate + CTP + H+ → Diphosphate + CDPglycerol  (cytosol)
   Genes: EF1175
Subsystem: Teichoic acid biosynthesis

1. glutathione-disulfide reductase, EC 1.8.1.7
   2 Reduced glutathione + NADP+ ⇌ NADPH + Oxidized glutathione + H+  (cytosol)
   Genes: EF3270
Subsystem: Glutathione metabolism

1. NADH dehydrogenase (Menaquinone 7 & no proton), EC 1.6.5.3
   Menaquinone 7 + H+ + NADH → NAD+ + Menaquinol 7  (cytosol)
   Genes: EF3257 or EF2581 or EF1932 or EF2055
Subsystem: Membrane bioenergetics

1. Citrate lyase, EC 4.1.3.6
   Citrate → Acetate + Oxaloacetate  (cytosol)
   Genes: EF3319 and EF3322 and EF3320
Subsystem: Citric Acid Cycle

1. L-lactate transport in/out via proton symporter
   L-Lactate [cytosol] + H+ [cytosol] ⇌ L-Lactate [extracellular space] + H+ [extracellular space]
   Genes: unknown gene Closed in the default model.
Subsystem: Transport, Peroxisomal

1. NADH oxidase (H2O2 forming)
   H+ + O2 + NADH → NAD+ + Hydrogen peroxide  (cytosol)
   Genes: EF1586 or EF2989 Closed in the default model.
Subsystem: Respiration

1. pyruvate phosphate dikinase, EC 2.7.9.1
   Pyruvate + Phosphate + ATP ⇌ Diphosphate + Phosphoenolpyruvate + H+ + AMP  (cytosol)
   Genes: unknown gene
Subsystem: Central Metabolism

1. acetolactate decarboxylase, EC 4.1.1.5
   alac_S + H+ → actn_R + CO2  (cytosol)
   Genes: EF1214
Subsystem: Carbohydrate Metabolism